One subsystem of Plasmodium berghei ANKA_GCF_900002375.2.seed (wupeng1998/PEAR), a genome-scale metabolic model of Plasmodium berghei ANKA: 18 reactions and 1 gene.
The model file names no subsystems; reactions are grouped by the subsystem or pathway that their identifiers have in BiGG, VMH, KEGG or MetaCyc, so a group may be only a fragment of its pathway.

1. (R)-3-Hydroxytetradecanoly-[acyl-carrier-protein]:UDP-N-acetyl-glucosamine 3-O-(3-hydroxytetradecanoyl)transferase, EC 2.3.1.129
   UDP-N-acetylglucosamine + H+ + HMA => UDP-3-O-(beta-hydroxymyristoyl)-N-acetylglucosamine + ACP  (cytosol)
   Genes: XP_034419940.1

2. UDP-3-O-[(3R)-3-hydroxymyristoyl]-N-acetylglucosamine amidohydrolase, EC 3.5.1.108
   H2O + UDP-3-O-(beta-hydroxymyristoyl)-N-acetylglucosamine => Acetate + UDP-3-O-(beta-hydroxymyristoyl)-D-glucosamine  (cytosol)

3. (3R)-3-hydroxymyristoyl-[acyl-carrier protein]:UDP-3-O-[(3R)-3-hydroxymyristoyl]-alpha-D-glucosamine N-acetyltransferase, EC 2.3.1.191
   UDP-3-O-(beta-hydroxymyristoyl)-D-glucosamine + HMA => UDP-2,3-bis(3-hydroxytetradecanoyl)glucosamine + ACP  (cytosol)

4. UDP-2,3-bis(3-hydroxytetradecanoyl)glucosamine:2,3-bis-(3-hydroxytetradecanoyl)-alpha-D-glucosaminyl-1-phosphate 2,3-bis(3-hydroxytetradecanoyl)-glucosaminyltransferase, EC 2.4.1.182
   UDP-2,3-bis(3-hydroxytetradecanoyl)glucosamine + Lipid X => UDP + Lipid A disaccharide  (cytosol)

5. ATP:2,3,2',3'-tetrakis(3-hydroxytetradecanoyl)-D-glucosaminyl-beta-D-1,6-glucosaminyl-alpha-phosphate 4-O'-phosphotransferase, EC 2.7.1.130
   Lipid A disaccharide + ATP => Lipid IV(A) + ADP + H+  (cytosol)

6. CMP-3-deoxy-D-manno-oct-2-ulosonate:lipid IVA 3-deoxy-D-manno-oct-2-ulosonate transferase, EC 2.4.99.12
   CMP-KDO + Lipid IV(A) => CMP + H+ + KDO-lipid IV(A)  (cytosol)

7. CMP-3-deoxy-D-manno-oct-2-ulosonate:(KDO)-lipid IVA 3-deoxy-D-manno-oct-2-ulosonate transferase, EC 2.4.99.13
   KDO-lipid IV(A) + CMP-KDO => CMP + H+ + kdo2-lipid iva  (cytosol)

8. Endotoxin Synthesis (lauroyl transferase), EC 2.3.1.-, 2.3.1.241
   kdo2-lipid iva + Dodecanoyl-ACP => Lauroyl-KDO2-lipid IV(A) + ACP  (cytosol)

9. Endotoxin Synthesis (myristoyl transferase), EC 2.3.1.-
   Lauroyl-KDO2-lipid IV(A) + Myristoyl-ACP => kdo2-lipid a + ACP  (cytosol)

10. UDP-2,3-bis[(3R)-3-hydroxymyristoyl]-alpha-D-glucosamine 2,3-bis[(3R)-3-hydroxymyristoyl]-beta-D-glucosaminyl 1-phosphate phosphohydrolase, EC 3.6.1.54
   H2O + UDP-2,3-bis(3-hydroxytetradecanoyl)glucosamine => 2 H+ + UMP + Lipid X  (cytosol)

11. phosphoenolpyruvate:D-arabinose-5-phosphate C-(1-carboxyvinyl)transferase (phosphate-hydrolysing, 2-carboxy-2-oxoethyl-forming), EC 2.5.1.55, 4.1.2.16
   H2O + Phosphoenolpyruvate + D-Arabinose5-phosphate => 3-Deoxy-D-manno-octulosonate8-phosphate + Phosphate  (cytosol)

12. 3-Deoxy-D-manno-octulosonate-8-phosphate 8-phosphohydrolase, EC 3.1.3.45
   H2O + 3-Deoxy-D-manno-octulosonate8-phosphate => KDO + Phosphate  (cytosol)

13. CTP:3-deoxy-D-manno-octulosonate cytidylyltransferase, EC 2.7.7.38
   CTP + KDO => PPi + H+ + CMP-KDO  (cytosol)

14. D-glycero-beta-D-manno-heptose-7-phosphate aldose-ketose-isomerase, EC 5.3.1.28
   Sedoheptulose7-phosphate => D-Glycero-D-manno-heptose7-phosphate  (cytosol)

15. ATP:D-glycero-beta-D-manno-heptose 7-phosphate 1-phosphotransferase, EC 2.7.1.167
   D-Glycero-D-manno-heptose7-phosphate + ATP => D-Glycero-D-manno-heptose1-7-bisphosphate + ADP + H+  (cytosol)

16. D-glycero-beta-D-manno-heptose 1,7-bisphosphate 7-phosphohydrolase, EC 3.1.3.82
   H2O + D-Glycero-D-manno-heptose1-7-bisphosphate => D-Glycero-D-manno-heptose1-phosphate + Phosphate  (cytosol)

17. ATP:D-glycero-beta-D-manno-heptose 1-phosphate adenylyltransferase, EC 2.7.7.70
   ATP + D-Glycero-D-manno-heptose1-phosphate => ADP-D-glycero-D-manno-heptose + PPi  (cytosol)

18. ADP-D-glycero-D-manno-heptose 6-epimerase, EC 5.1.3.20
   ADP-D-glycero-D-manno-heptose => ADP-L-glycero-D-manno-heptose  (cytosol)

Subsystem: Lipopolysaccharide biosynthesis